Path2Models BMID000000142266: Phenylalanine, tyrosine and tryptophan biosynthesis
Organism: Halothece sp. (strain PCC 7418)
29 reactions and 19 genes.
The model assigns no subsystems; reactions are grouped by the KEGG pathway of their KEGG reaction, so a group may be only a fragment of its pathway. Arrows are two-way because the pipeline did not curate directions.

reaction | equation | compartment | EC | gene rule | PMID
L-serine hydro-lyase [adding 1-C-(indol-3-yl)glycerol 3-phosphate; L-tryptophan and glyceraldehyde-3-phosphate-forming] | H2O + D-glyceraldehyde 3-phosphate + L-tryptophan zwitterion ⇌ L-serine + (1S,2R)-1-C-(indol-3-yl)glycerol 3-phosphate(2-) | intracellular | 4.2.1.20 | PCC7418_1570 or PCC7418_2432 | -
(1S,2R)-1-C-(indol-3-yl)glycerol 3-phosphate D-glyceraldehyde-3-phosphate-lyase | indole + D-glyceraldehyde 3-phosphate ⇌ (1S,2R)-1-C-(indol-3-yl)glycerol 3-phosphate(2-) | intracellular | 4.1.2.8, 4.2.1.20 | PCC7418_1570 | -
1-(2-Carboxyphenylamino)-1-deoxy-D-ribulose-5-phosphate carboxy-lyase(cyclizing) | H(+) + 1-(2-carboxylatophenylamino)-1-deoxy-D-ribulose 5-phosphate(3-) ⇌ CO(2) + H2O + (1S,2R)-1-C-(indol-3-yl)glycerol 3-phosphate(2-) | intracellular | 4.1.1.48 | PCC7418_3468 | -
prephenate hydro-lyase (decarboxylating; phenylpyruvate-forming) | H(+) + prephenate ⇌ CO(2) + H2O + keto-phenylpyruvate | intracellular | 1.3.1.12, 4.2.1.51, 4.2.1.91 | PCC7418_0933 | -
L-arogenate hydro-lyase (decarboxylating; L-phenylalanine-forming) | H(+) + L-arogenate(1-) ⇌ CO(2) + H2O + L-phenylalanine | intracellular | 4.2.1.51, 4.2.1.91 | PCC7418_0933 | -
L-arogenate:NADP+ oxidoreductase | CO(2) + NADPH + L-tyrosine zwitterion ⇌ NADP(+) + L-arogenate(1-) | intracellular | 1.3.1.43, 1.3.1.78, 1.3.1.79 | PCC7418_1433 | -
L-arogenate:NAD+ oxidoreductase | NADH(2-) + CO(2) + L-tyrosine zwitterion ⇌ L-arogenate(1-) + NAD(+) | intracellular | 1.3.1.43, 1.3.1.79 | PCC7418_1433 | -
L-phenylalanine:NAD+ oxidoreductase (deaminating) | H2O + NAD(+) + L-phenylalanine ⇌ H(+) + NADH(2-) + NH4(+) + keto-phenylpyruvate | intracellular | 1.4.1.20, 1.4.1.9 | PCC7418_1739 or PCC7418_2431 | -
shikimate:NAD+ 3-oxidoreductase | H(+) + NADH(2-) + 3-Dehydroshikimate ⇌ shikimate + NAD(+) | intracellular | 1.1.1.-, 1.1.1.25, 1.1.1.282 | PCC7418_0710 | -
ATP:shikimate 3-phosphotransferase | H(+) + 3-phosphoshikimate + ADP ⇌ ATP + shikimate | intracellular | 2.7.1.71 | PCC7418_0587 | -
Shikimate:NADP+ 3-oxidoreductase | H(+) + NADPH + 3-Dehydroshikimate ⇌ NADP(+) + shikimate | intracellular | 1.1.1.25, 1.1.1.282 | PCC7418_0710 | -
Shikimate:pyrroloquinoline-quinone 3-oxidoreductase | 3-Dehydroshikimate + pyrroloquinoline quinol(3-) ⇌ pyrroloquinoline quinone + shikimate | intracellular | 1.1.5.8, 1.1.99.25 | PCC7418_0710 | -
chorismate pyruvate-lyase (amino-accepting; anthranilate-forming) | H(+) + anthranilate + H2O + pyruvate ⇌ NH4(+) + chorismate(2-) | intracellular | 4.1.3.27 | PCC7418_0580 or PCC7418_2325 | -
5-O-(1-Carboxyvinyl)-3-phosphoshikimate phosphate-lyase (chorismate-forming) | chorismate(2-) + phosphate ⇌ 5-O-(1-carboxylatovinyl)-3-phosphonatoshikimate | intracellular | 4.2.3.5 | PCC7418_1049 | -
Phosphoenolpyruvate:3-phosphoshikimate 5-O-(1-carboxyvinyl)-transferase | 3-phosphoshikimate + phosphoenolpyruvate ⇌ 5-O-(1-carboxylatovinyl)-3-phosphonatoshikimate + phosphate | intracellular | 2.5.1.19 | PCC7418_0918 | -
Chorismate pyruvate-lyase (amino-accepting) | H(+) + anthranilate + pyruvate + L-glutamate ⇌ chorismate(2-) + L-glutamine zwitterion | intracellular | 4.1.3.27 | PCC7418_0580 or PCC7418_2325 | -
Chorismate pyruvatemutase | chorismate(2-) ⇌ prephenate | intracellular | 5.4.99.5 | PCC7418_3325 | -
L-Phenylalanine:oxygen oxidoreductase (deaminating) | H2O + dioxygen + L-phenylalanine ⇌ NH4(+) + keto-phenylpyruvate + hydrogen peroxide | intracellular | 1.4.3.2 | PCC7418_1739 or PCC7418_2431 | -
L-Tyrosine:oxygen oxidoreductase (deaminating) | H(+) + H2O + dioxygen + L-tyrosine zwitterion ⇌ H(+) + NH4(+) + 3-(4-hydroxyphenyl)pyruvate + hydrogen peroxide | intracellular | 1.4.3.2 | PCC7418_1739 or PCC7418_2431 | -
L-tyrosine:2-oxoglutarate aminotransferase | 2-oxoglutarate + L-tyrosine zwitterion ⇌ 3-(4-hydroxyphenyl)pyruvate + L-glutamate | intracellular | 2.6.1.1, 2.6.1.5, 2.6.1.57, 2.6.1.9 | PCC7418_1739 or PCC7418_2431 | -
L-tyrosine:pyruvate aminotransferase | pyruvate + L-tyrosine zwitterion ⇌ 3-(4-hydroxyphenyl)pyruvate + L-alanine zwitterion | intracellular | 2.6.1.58 | PCC7418_1739 or PCC7418_2431 | -
L-phenylalanine:pyruvate aminotransferase | pyruvate + L-phenylalanine ⇌ keto-phenylpyruvate + L-alanine zwitterion | intracellular | 2.6.1.58 | PCC7418_1739 or PCC7418_2431 | -
L-Phenylalanine:2-oxoglutarate aminotransferase | 2-oxoglutarate + L-phenylalanine ⇌ keto-phenylpyruvate + L-glutamate | intracellular | 2.6.1.1, 2.6.1.24, 2.6.1.42, 2.6.1.5, 2.6.1.57, 2.6.1.58, 2.6.1.60, 2.6.1.7, 2.6.1.9 | PCC7418_2431 or PCC7418_1739 | -
L-serine hydro-lyase (adding indole; L-tryptophan-forming) | H2O + L-tryptophan zwitterion ⇌ indole + L-serine | intracellular | 4.2.1.122, 4.2.1.20 | PCC7418_2432 or PCC7418_1570 | -
Phosphoenolpyruvate:D-erythrose-4-phosphate C-(1-carboxyvinyl)transferase (phosphate hydrolysing, 2-carboxy-2-oxoethyl-forming) | H2O + D-erythrose 4-phosphate(2-) + phosphoenolpyruvate ⇌ 7-phospho-2-dehydro-3-deoxy-D-arabino-heptonate + phosphate | intracellular | 2.5.1.54, 4.1.2.15 | PCC7418_0750 | -
2-Dehydro-3-deoxy-D-arabino-heptonate 7-phosphate phosphate-lyase (cyclyzing) | (-)-3-dehydroquinate + phosphate ⇌ 7-phospho-2-dehydro-3-deoxy-D-arabino-heptonate | intracellular | 4.2.3.4, 4.6.1.3 | PCC7418_0657 | -
N-(5-Phospho-D-ribosyl)anthranilate:pyrophosphate phosphoribosyl-transferase | anthranilate + 5-phosphoribosyl diphosphate ⇌ diphosphate(3-) + N-(5-phosphonato-beta-D-ribosyl)anthranilate | intracellular | 2.4.2.18 | PCC7418_2065 | -
N-(5-Phospho-beta-D-ribosyl)anthranilate ketol-isomerase | N-(5-phosphonato-beta-D-ribosyl)anthranilate ⇌ 1-(2-carboxylatophenylamino)-1-deoxy-D-ribulose 5-phosphate(3-) | intracellular | 5.3.1.24 | PCC7418_1524 | -
3-Dehydroquinate hydro-lyase | H2O + 3-Dehydroshikimate ⇌ (-)-3-dehydroquinate | intracellular | 4.2.1.10 | PCC7418_0047 | -

Genes: PCC7418_1570, PCC7418_2432, PCC7418_1739, PCC7418_2431, PCC7418_0750, PCC7418_1049, PCC7418_3468, PCC7418_1524, PCC7418_2065, PCC7418_0580, PCC7418_2325, PCC7418_3325, PCC7418_0933, PCC7418_0918, PCC7418_0587, PCC7418_0710, PCC7418_0047, PCC7418_0657, PCC7418_1433